Nitrogen metabolism in Geobacter bemidjiensis (strain Bem / ATCC BAA-1014 / DSM 16622)
Subsystem of Path2Models BMID000000140854, a genome-scale metabolic model of Geobacter bemidjiensis (strain Bem / ATCC BAA-1014 / DSM 16622). It holds 22 reactions and 38 genes.
The model assigns no subsystems; reactions are grouped by the KEGG pathway of their KEGG reaction, so a group may be only a fragment of its pathway. Arrows are two-way because the pipeline did not curate directions.

1. L-Glutamate:ammonia ligase (ADP-forming) (MNXR32767_i), EC 6.3.1.2
   H(+) + L-glutamine zwitterion + ADP + phosphate ⇌ NH4(+) + ATP + L-glutamate  (intracellular)
   Genes: Gbem_3077 or Gbem_3079 or MetaCyc_GHFR_3140_MONOMER or MetaCyc_GHFR_3142_MONOMER

2. L-Glutamate:NADP+ oxidoreductase (transaminating) (MNXR31609_i), EC 1.4.1.13
   H(+) + 2-oxoglutarate + L-glutamine zwitterion + NADPH ⇌ NADP(+) + 2 L-glutamate  (intracellular)
   Genes: Gbem_0021 or Gbem_2867 or Gbem_0193 or Gbem_2777 or Gbem_3287 or Gbem_1081 or Gbem_1615 or Gbem_1778 or MetaCyc_GHFR_2922_MONOMER

3. L-glutamate:NAD+ oxidoreductase (transaminating) (MNXR31608_i), EC 1.4.1.14
   H(+) + NADH(2-) + 2-oxoglutarate + L-glutamine zwitterion ⇌ NAD(+) + 2 L-glutamate  (intracellular)
   Genes: Gbem_0021 or Gbem_2867 or Gbem_0193 or Gbem_2777 or Gbem_3287 or Gbem_1081 or Gbem_1615 or Gbem_1778

4. L-glutamate:NAD+ oxidoreductase (deaminating) (MNXR32818_i), EC 1.4.1.2, 1.4.1.3, 1.4.1.4
   H2O + NAD(+) + L-glutamate ⇌ H(+) + NADH(2-) + NH4(+) + 2-oxoglutarate  (intracellular)
   Genes: Gbem_2777 or Gbem_0193 or Gbem_0021 or Gbem_2867 or Gbem_3287 or MetaCyc_GHFR_194_MONOMER

5. L-Glutamate:NADP+ oxidoreductase (deaminating) (MNXR33333_i), EC 1.4.1.13, 1.4.1.2, 1.4.1.3, 1.4.1.4
   H2O + NADP(+) + L-glutamate ⇌ H(+) + NH4(+) + 2-oxoglutarate + NADPH  (intracellular)
   Genes: Gbem_0193 or Gbem_0021 or Gbem_2777 or Gbem_2867 or Gbem_3287 or MetaCyc_GHFR_194_MONOMER or MetaCyc_GHFR_2922_MONOMER

6. L-glutamate:ferredoxin oxidoreductase (transaminating) (MNXR35431_i), EC 1.4.7.1
   2 H(+) + 2 reduced ferredoxin + 2-oxoglutarate + L-glutamine zwitterion ⇌ 2 oxidized ferredoxin + 2 L-glutamate  (intracellular)
   Genes: Gbem_2866 or MetaCyc_GHFR_2921_MONOMER

7. Ammonia:ferredoxin oxidoreductase (MNXR56716_i), EC 1.7.7.1
   7 H(+) + nitrite + 6 reduced ferredoxin ⇌ NH4(+) + 6 oxidized ferredoxin + 2 H2O  (intracellular)
   Genes: Gbem_0271 or Gbem_2070 or Gbem_2929

8. reduced ferredoxin:dinitrogen oxidoreductase (ATP-hydrolysing) (MNXR56267_i), EC 1.18.6.1
   8 H(+) + 8 reduced ferredoxin + 16 H2O + 16 ATP + dinitrogen ⇌ 2 NH4(+) + 8 oxidized ferredoxin + 16 ADP + 16 phosphate + H2  (intracellular)
   Genes: Gbem_1731 or Gbem_2074 or Gbem_2075 or Gbem_2076 or MetaCyc_GHFR_2124_MONOMER

9. ammonia:ferricytochrome-c oxidoreductase (MNXR16264_i), EC 1.7.2.2
   6 H(+) + nitrite + 6 ferrocytochrome c ⇌ NH4(+) + 2 H2O + 6 ferricytochrome c  (intracellular)
   Genes: Gbem_2070 or Gbem_2929 or Gbem_0271

10. nitrous-oxide:ferricytochrome-c oxidoreductase (MNXR14561_i), EC 1.7.2.5
   H2O + 2 ferricytochrome c + dinitrogen oxide ⇌ 2 H(+) + 2 nitric oxide + 2 ferrocytochrome c  (intracellular)
   Genes: Gbem_1248 or Gbem_1249 or Gbem_3901

11. nitrous-oxide:NAD+ oxidoreductase (MNXR3817_i), EC 1.7.1.14, 1.7.2.5, 1.7.99.7
   H2O + dinitrogen oxide + NAD(+) ⇌ H(+) + NADH(2-) + 2 nitric oxide  (intracellular)
   Genes: Gbem_1248 or Gbem_1249 or Gbem_3901

12. NIRBD-RXN.c (MNXR55793_i), EC 1.6.6.-, 1.7.1.4
   5 H(+) + 3 NADH(2-) + nitrite ⇌ NH4(+) + 2 H2O + 3 NAD(+)  (intracellular)
   Genes: Gbem_0271 or Gbem_2070 or Gbem_2929

13. ammonia:NAD+ oxidoreductase (MNXR7368_i), EC 1.7.1.10, 1.7.99.1
   2 H(+) + NADH(2-) + hydroxylamine ⇌ NH4(+) + H2O + NAD(+)  (intracellular)
   Genes: MetaCyc_GHFR_1061_MONOMER or MetaCyc_GHFR_1195_MONOMER or MetaCyc_GHFR_1270_MONOMER

14. Reduced flavodoxin:dinitrogen oxidoreductase (ATP-hydrolysing) (MNXR59798_i), EC 1.19.6.1
   H2O + ATP + 6 a reduced flavodoxin + dinitrogen ⇌ 2 NH4(+) + 6 an oxidized flavodoxin + ADP + phosphate  (intracellular)
   Genes: Gbem_1731 or Gbem_2074 or Gbem_2075 or Gbem_2076

15. R09809 (MNXR19023_i), EC 1.7.1.14
   H2O + dinitrogen oxide ⇌ NH4(+) + nitric oxide  (intracellular)
   Genes: Gbem_1248 or Gbem_1249 or Gbem_3901

16. Nitrite reductase (NAD(P)H) (MNXR55794_i), EC 1.7.1.4
   5 H(+) + nitrite + 3 NADPH ⇌ NH4(+) + 2 H2O + 3 NADP(+)  (intracellular)
   Genes: Gbem_0271 or Gbem_2070 or Gbem_2929

17. nitrous-oxide:NADP+ oxidoreductase (MNXR9366_i), EC 1.7.1.14, 1.7.2.5
   H2O + NADP(+) + dinitrogen oxide ⇌ H(+) + 2 nitric oxide + NADPH  (intracellular)
   Genes: Gbem_1248 or Gbem_1249 or Gbem_3901 or MetaCyc_GHFR_3969_MONOMER

18. R09808 (MNXR19022_i), EC 1.7.1.14
   dinitrogen oxide + dinitrogen ⇌ hydrogen azide + nitric oxide  (intracellular)
   Genes: Gbem_1248 or Gbem_1249 or Gbem_3901

19. Nitrile aminohydrolase (MNXR14622_i), EC 3.5.5.1, 3.5.5.2, 3.5.5.5, 3.5.5.7
   2 H2O + a nitrile ⇌ NH4(+) + fatty acid anion  (intracellular)
   Genes: MetaCyc_GHFR_3485_MONOMER or MetaCyc_GHFR_3576_MONOMER

20. Carbon-dioxide:ammonia ligase (ADP-forming,carbamate-phosphorylating) (MNXR6370_i), EC 6.3.4.16
   3 H(+) + carbamoyl phosphate(2-) + 2 ADP + phosphate ⇌ CO(2) + NH4(+) + H2O + 2 ATP  (intracellular)
   Genes: MetaCyc_GHFR_1943_MONOMER or MetaCyc_GHFR_1945_MONOMER

21. carbonate hydro-lyase (carbon-dioxide-forming) (MNXR2856_i), EC 1.6.5.4, 4.2.1.1
   H(+) + bicarbonate ⇌ CO(2) + H2O  (intracellular)
   Genes: Gbem_1148 or Gbem_1887 or Gbem_3868

22. nitrite:acceptor oxidoreductase (MNXR56726_i), EC 1.7.99.4
   nitrite + H2O + an oxidized electron acceptor ⇌ nitrate + AH2  (intracellular)

Genes: Gbem_0021, Gbem_2867, Gbem_0193, Gbem_2777, Gbem_3287, Gbem_1081, Gbem_1615, Gbem_1778, MetaCyc_GHFR_2922_MONOMER, MetaCyc_GHFR_194_MONOMER, Gbem_3077, Gbem_3079, MetaCyc_GHFR_3140_MONOMER, MetaCyc_GHFR_3142_MONOMER, Gbem_2866, MetaCyc_GHFR_2921_MONOMER, Gbem_2070, Gbem_2929, Gbem_0271, Gbem_1731, Gbem_2074, Gbem_2075, Gbem_2076, MetaCyc_GHFR_2124_MONOMER, Gbem_1148, Gbem_1887, Gbem_3868, Gbem_1248, Gbem_1249, Gbem_3901, MetaCyc_GHFR_3969_MONOMER, MetaCyc_GHFR_1061_MONOMER, MetaCyc_GHFR_1195_MONOMER, MetaCyc_GHFR_1270_MONOMER, MetaCyc_GHFR_3485_MONOMER, MetaCyc_GHFR_3576_MONOMER, MetaCyc_GHFR_1943_MONOMER, MetaCyc_GHFR_1945_MONOMER